KBase model GCF_000511385.1: Phenylalanine metabolism
Organism: Phaeobacter gallaeciensis DSM 26640
8 reactions and 9 genes.
The model file names no subsystems; reactions are grouped by the subsystem or pathway that their identifiers have in BiGG, VMH, KEGG or MetaCyc, so a group may be only a fragment of its pathway.

1. 3-(2-hydroxyphenyl)propanoate,NADH2:oxygen oxidoreductase(3-hydroxylating), EC 1.14.13.4
   NADH + O2 + H+ + Melilotate => H2O + NAD + 2,3-Dihydroxyphenylpropanoate  (cytosol)
   Genes: GAL_RS20375

2. Phenylacetate:CoA ligase, EC 6.2.1.30
   ATP + CoA + PACT => PPi + AMP + 2 H+ + Phenylacetyl-CoA  (cytosol)
   Genes: paaK

3. L-phenylalanine carboxy-lyase (phenylethylamine-forming), EC 4.1.1.28, 4.1.1.53
   L-Phenylalanine + H+ => CO2 + Phenethylamine  (cytosol)
   Genes: GAL_RS00545

4. (S)-3-hydroxyacyl-CoA:NAD+ oxidoreductase, EC 1.1.1.157, 1.1.1.35
   NAD + 4 H+ + (3S)-3-Hydroxyadipyl-CoA <=> NADH + 3-Oxoadipyl-CoA  (cytosol)
   Genes: GAL_RS10750 and GAL_RS12945 and GAL_RS15110

5. (2E)-3-(3-hydroxyphenyl)prop-2-enoate,NADH:oxygen oxidoreductase (2-hydroxylating), EC 1.14.13.127
   NADH + O2 + H+ + 3-Coumaric acid => H2O + NAD + 2,3-dihydroxicinnamic acid  (cytosol)
   Genes: GAL_RS20375

6. 3-(3-hydroxyphenyl)propanoate,NADH:oxygen oxidoreductase (2-hydroxylating), EC 1.14.13.127
   NADH + O2 + H+ + Dihydro-3-coumaric acid => H2O + NAD + 2,3-Dihydroxyphenylpropanoate  (cytosol)
   Genes: GAL_RS20375

7. L-Phenylalanine:2-oxoglutarate aminotransferase, EC 2.6.1.1, 2.6.1.5, 2.6.1.57
   2-Oxoglutarate + L-Phenylalanine <=> L-Glutamate + Phenylpyruvate  (cytosol)
   Genes: (GAL_RS04880 and hisC) or GAL_RS04880

8. Phenylpyruvate:oxygen oxidoreductase (hydroxylating,decarboxylating), EC 1.13.11.27
   O2 + Phenylpyruvate => CO2 + 2-Hydroxyphenylacetate  (cytosol)
   Genes: hppD